One subsystem of Pseudomonas_aeruginosa_T6313_SEED_model (liaochen1988/Source_code_for_Pseudomonas_Metabolomics_Paper), a genome-scale metabolic model of Pseudomonas aeruginosa: 7 reactions and 26 genes.
The model file names no subsystems; reactions are grouped by the subsystem or pathway that their identifiers have in BiGG, VMH, KEGG or MetaCyc, so a group may be only a fragment of its pathway.

1. (S)-3-Hydroxybutanoyl-CoA:NAD+ oxidoreductase, EC 1.1.1.211, 1.1.1.35
   NAD + (S)-3-Hydroxybutyryl-CoA <=> NADH + H+ + Acetoacetyl-CoA  (cytosol_0)
   Genes: ((fig|287.6629.peg.3954 or fig|287.6629.peg.2131 or fig|287.6629.peg.2876 or fig|287.6629.peg.6166 or fig|287.6629.peg.4067) and unknown gene) or (fig|287.6629.peg.4067 or fig|287.6629.peg.6166 or fig|287.6629.peg.3954 or fig|287.6629.peg.2876 or fig|287.6629.peg.2131)

2. Acetyl-CoA:acetyl-CoA C-acetyltransferase, EC 2.3.1.9
   2 Acetyl-CoA <=> CoA + Acetoacetyl-CoA  (cytosol_0)
   Genes: (fig|287.6629.peg.3955 or fig|287.6629.peg.5737 or fig|287.6629.peg.1670 or fig|287.6629.peg.1156 or fig|287.6629.peg.2132 or fig|287.6629.peg.2877) or (fig|287.6629.peg.3955 or fig|287.6629.peg.1527 or fig|287.6629.peg.1670 or fig|287.6629.peg.1156 or fig|287.6629.peg.3577 or fig|287.6629.peg.2877)

3. Glutaryl-CoA:(acceptor) 2,3-oxidoreductase (decarboxylating), EC 1.3.99.7
   FAD + H+ + Glutaryl-CoA <=> CO2 + Crotonyl-CoA + FADH2  (cytosol_0)
   Genes: fig|287.6629.peg.530

4. Butanoyl-CoA:oxygen 2-oxidoreductase, EC 1.3.3.6, 1.3.8.1, 1.3.99.-
   Crotonyl-CoA + FADH2 => FAD + H+ + Butyryl-CoA  (cytosol_0)
   Genes: fig|287.6629.peg.3562

5. (S)-3-Hydroxybutanoyl-CoA hydro-lyase, EC 4.2.1.-, 4.2.1.17, 4.2.1.55
   (S)-3-Hydroxybutyryl-CoA <=> H2O + Crotonyl-CoA  (cytosol_0)
   Genes: fig|287.6629.peg.2313 or fig|287.6629.peg.1698 or fig|287.6629.peg.2597 or fig|287.6629.peg.2131 or fig|287.6629.peg.3954 or fig|287.6629.peg.4711 or fig|287.6629.peg.5135 or fig|287.6629.peg.6166

6. primary_alcohol:NAD+ oxidoreductase, EC 1.1.1.1, 1.1.1.71
   NAD + 1-Alcohol <=> NADH + H+ + RCHO  (cytosol_0)
   Genes: fig|287.6629.peg.6414 or fig|287.6629.peg.3170 or fig|287.6629.peg.3586 or fig|287.6629.peg.3458 or fig|287.6629.peg.4569 or fig|287.6629.peg.6164

7. (S)-3-Hydroxybutanoyl-CoA 3-epimerase, EC 5.1.2.3
   (S)-3-Hydroxybutyryl-CoA <=> (R)-3-Hydroxybutanoyl-CoA  (cytosol_0)
   Genes: (fig|287.6629.peg.6166 or fig|287.6629.peg.3954 or fig|287.6629.peg.2131) or (fig|287.6629.peg.6166 or fig|287.6629.peg.2131 or fig|287.6629.peg.3954)

Subsystem: Fatty Acid Degradation